De Novo Triacylglycerol Biosynthesis TG(18:2(9Z,12Z)/22:2(13Z,16Z)/18:3(9Z,12Z,15Z)) (SMP0024322, PW025197)

Organism: Homo sapiens
Category: Metabolite Pathway / Metabolic

Summary
A triglyceride (TG, triacylglycerol, TAG, or triacylglyceride) is an ester derived from glycerol and three fatty acids. Triglycerides are the main constituents of body fat in humans and other animals, as well as vegetable fat. They are also present in the blood to enable the bidirectional transference of adipose fat and blood glucose from the liver, and are a major component of human skin oils. (Wikipedia) De novo biosynthesis of triglycerides is also known as the phosphatidic acid pathway, and it is mainly associated with the liver and adipose tissue. All membrane-localized enzymes are coloured dark green in the image. First, dihydroxyacetone phosphate (or glycerone phosphate) from glycolysis is used by the cytosolic enzyme glycerol-3-phosphate dehydrogenase [NAD(+)] to synthesize sn-glycerol 3-phosphate. Second, the mitochondrial outer membrane enzyme glycerol-3-phosphate acyltransferase esterifies an acyl-group to the sn-1 position of sn-glycerol 3-phosphate to form 1-acyl-sn-glycerol 3-phosphate (lysophosphatidic acid or LPA). The next three steps are localized to the endoplasmic reticulum membrane. The enzyme 1-acyl-sn-glycerol-3-phosphate acyltransferase converts LPA into phosphatidic acid (1,2-diacyl-sn-glycerol 3-phosphate) by esterifying an acyl-group to the sn-2 position of the glycerol backbone. Next, magnesium-dependent phosphatidate phosphatase catalyzes the conversion of phosphatidic acid into diacylglycerol. Last, the enzyme diacylglycerol O-acyltransferase synthesizes triacylglycerol from diacylglycerol and a fatty acyl-CoA.

Steps
1. NADH + Dihydroxyacetone phosphate + Hydrogen Ion => NAD + Glycerol 3-phosphate; catalysed by Glycerol-3-phosphate dehydrogenase [NAD(+)], cytoplasmic (GPD1)
2. Linoleoyl-CoA + Glycerol 3-phosphate => Coenzyme A + LPA(18:2(9Z,12Z)/0:0); catalysed by Glycerol-3-phosphate acyltransferase 1, mitochondrial (GPAM)
3. LPA(18:2(9Z,12Z)/0:0) + Docosadienoyl-CoA => Coenzyme A + PA(18:2(9Z,12Z)/22:2(13Z,16Z)); catalysed by 1-acyl-sn-glycerol-3-phosphate acyltransferase alpha (AGPAT1)
4. PA(18:2(9Z,12Z)/22:2(13Z,16Z)) + Water => DG(18:2(9Z,12Z)/22:2(13Z,16Z)/0:0) + Phosphate; catalysed by Phosphatidate phosphatase LPIN1 (LPIN1)
5. DG(18:2(9Z,12Z)/22:2(13Z,16Z)/0:0) + alpha-Linolenoyl-CoA => Coenzyme A + TG(18:2(9Z,12Z)/22:2(13Z,16Z)/18:3(9Z,12Z,15Z)); catalysed by Diacylglycerol O-acyltransferase 1 (DGAT1)

Linked pathways
Glycolysis via Dihydroxyacetone phosphate

Proteins
Glycerol-3-phosphate acyltransferase 1, mitochondrial (GPAM, Q9HCL2); Glycerol-3-phosphate dehydrogenase [NAD(+)], cytoplasmic (GPD1, P21695); 1-acyl-sn-glycerol-3-phosphate acyltransferase alpha (AGPAT1, Q99943); Diacylglycerol O-acyltransferase 1 (DGAT1, O75907); Phosphatidate phosphatase LPIN1 (LPIN1, Q14693)

Metabolites
Coenzyme A; DG(18:2(9Z,12Z)/22:2(13Z,16Z)/0:0); Dihydroxyacetone phosphate; Docosadienoyl-CoA; Glycerol 3-phosphate; Hydrogen Ion; LPA(18:2(9Z,12Z)/0:0); Linoleoyl-CoA; NAD; NADH; PA(18:2(9Z,12Z)/22:2(13Z,16Z)); Phosphate; TG(18:2(9Z,12Z)/22:2(13Z,16Z)/18:3(9Z,12Z,15Z)); Water; alpha-Linolenoyl-CoA

References
PMID 18238778, PMID 21873652, PMID 16214399, PMID 8944226, PMID 24549054, PMID 7772607, PMID 14702039, PMID 17974005